miBC2022_Anaerocaecibacter_muris_CLA_AA_M11-draft (thh32/MiMiC2): phenylethylamine degradation I
Organism: an organism or community that the file does not name
4 reactions and 1 gene.

- H2O + O2 + Tyramine -> H2O2 + NH3 + 4-Hydroxyphenylacetaldehyde in the cytosol. Tyramine:oxygen oxidoreductase(deaminating)(flavin-containing) (EC 1.4.3.4, 1.4.3.9), encoded by NODE_4_length_245957_cov_455.858618_52632_51562.
- H2O + O2 + Aminoacetone -> H2O2 + NH3 + 2-Oxopropanal in the cytosol. Aminoacetone:oxygen oxidoreductase(deaminating)(flavin-containing) (EC 1.4.3.4, 1.4.3.9), encoded by NODE_4_length_245957_cov_455.858618_52632_51562.
- H2O + O2 + Phenethylamine -> H2O2 + NH3 + alpha-Tolualdehyde in the cytosol. Phenethylamine:oxygen oxidoreductase (deaminating) (EC 1.4.3.4, 1.4.3.9), encoded by NODE_4_length_245957_cov_455.858618_52632_51562.
- H2O + O2 + Dopamine -> H2O2 + NH3 + Protocatechuatealdehyde in the cytosol. 4-(2-Aminoethyl)-1,2-benzenediol:oxygen oxidoreductase(deaminating)(flavin-containing) (EC 1.4.3.4, 1.4.3.9), encoded by NODE_4_length_245957_cov_455.858618_52632_51562.